Path2Models BMID000000140347: Lysine degradation
Organism: Aggregatibacter actinomycetemcomitans ANH9381
3 reactions and 3 genes.
The model assigns no subsystems; reactions are grouped by the KEGG pathway of their KEGG reaction, so a group may be only a fragment of its pathway. Arrows are two-way because the pipeline did not curate directions.

- CoA + acetoacetyl-CoA(4-) ⇌ 2 acetyl-CoA(4-) in the intracellular. Acetyl-CoA:acetyl-CoA C-acetyltransferase (EC 2.3.1.16, 2.3.1.9), encoded by ANH9381_0412.
- 2 H(+) + 2-oxoadipate(2-) + Enzyme N6-(lipoyl)lysine ⇌ CO(2) + [Dihydrolipoyllysine-residue succinyltransferase] S-glutaryldihydrolipoyllysine in the intracellular. 2-Oxoadipate:lipoamde 2-oxidoreductase(decarboxylating and acceptor-succinylating) (EC 1.2.4.2), encoded by ANH9381_2133.
- dihydrolipoylprotein + glutaryl-CoA(5-) ⇌ CoA + [Dihydrolipoyllysine-residue succinyltransferase] S-glutaryldihydrolipoyllysine in the intracellular. Glutaryl-CoA:dihydrolipoamide S-succinyltransferase (EC 2.3.1.61), encoded by ANH9381_2132.